Cardiolipin Biosynthesis CL(11:0/21:0/22:0/i-24:0) (SMP0185570)

Organism: Homo sapiens
Category: Metabolite Pathway / Metabolic

Description:
Cardiolipin (CL) is an important component of the inner mitochondrial membrane where it constitutes about 20% of the total lipid composition. It is essential for the optimal function of numerous enzymes that are involved in mitochondrial energy metabolism (Wikipedia). Cardiolipin biosynthesis occurs mainly in the mitochondria, but there also exists an alternative synthesis route for CDP-diacylglycerol that takes place in the endoplasmic reticulum. This second route may supplement this pathway. All membrane-localized enzymes are coloured dark green in the image. First, dihydroxyacetone phosphate (or glycerone phosphate) from glycolysis is used by the cytosolic enzyme glycerol-3-phosphate dehydrogenase [NAD(+)] to synthesize sn-glycerol 3-phosphate. Second, the mitochondrial outer membrane enzyme glycerol-3-phosphate acyltransferase esterifies an acyl-group to the sn-1 position of sn-glycerol 3-phosphate to form 1-acyl-sn-glycerol 3-phosphate (lysophosphatidic acid or LPA). Third, the enzyme 1-acyl-sn-glycerol-3-phosphate acyltransferase converts LPA into phosphatidic acid (PA or 1,2-diacyl-sn-glycerol 3-phosphate) by esterifying an acyl-group to the sn-2 position of the glycerol backbone. PA is then transferred to the inner mitochondrial membrane to continue cardiolipin synthesis. Fourth, magnesium-dependent phosphatidate cytidylyltransferase catalyzes the conversion of PA into CDP-diacylglycerol. Fifth, CDP-diacylglycerol--glycerol-3-phosphate 3-phosphatidyltransferase synthesizes phosphatidylglycerophosphate (PGP). Sixth, phosphatidylglycerophosphatase and protein-tyrosine phosphatase dephosphorylates PGP to form phosphatidylglycerol (PG). Last, cardiolipin synthase catalyzes the synthesis of cardiolipin by transferring a phosphatidyl group from a second CDP-diacylglycerol to PG. It requires a divalent metal cation cofactor.

References:
PMID 16678169, PMID 21173190, PMID 22409430, PMID 18238778, PMID 16460752, PMID 24549054, PMID 7772607, PMID 14702039, PMID 17974005